AGORA 1.03 Clostridium nexile DSM 1787: Vitamin B6 metabolism
Organism: Clostridium nexile DSM 1787
7 reactions and 4 genes.

- 2-Amino-3-oxo-4-phosphonooxybutyrate + H+ → 3-Amino-2-oxopropyl phosphate + CO2 in the cytosol. 4-hydroxythreonine-4-phosphate dehydrogenase, no gene assigned.
- D-Erythrose 4-phosphate + H2O + NAD+ ⇌ 4-Phospho-D-erythronate + 2 H+ + NADH in the cytosol. Erythrose 4-phosphate dehydrogenase (EC 1.2.1.72), encoded by 500632.7.peg.2821.
- L-glutamate(1-) + 2-Oxo-3-hydroxy-4-phosphobutanoate ⇌ 2-Oxoglutarate + O-Phospho-4-hydroxy-L-threonine in the cytosol. O-Phospho-4-hydroxy-L-threonine:2-oxoglutarate aminotransferase (EC 2.6.1.52), encoded by 500632.7.peg.1236.
- H2O + O-Phospho-4-hydroxy-L-threonine → 4-Hydroxy-L-threonine + phosphate in the cytosol. 4-Hydroxy-L-threonine synthase (EC 4.2.3, 4.2.3.1), encoded by 500632.7.peg.2631.
- ATP + Pyridoxamine → ADP + H+ + Pyridoxamine 5-phosphate in the cytosol. Pyridoxamine Kinase (EC 2.7.1.35), encoded by 500632.7.peg.1312.
- ATP + Pyridoxal → ADP + H+ + Pyridoxal 5-phosphate in the cytosol. Pyridoxal Kinase (EC 2.7.1.35), encoded by 500632.7.peg.1312.
- ATP + Pyridoxine → ADP + H+ + Pyridoxine 5-phosphate in the cytosol. Pyridoxine Kinase (EC 2.7.1.35), encoded by 500632.7.peg.1312.

Genes: 500632.7.peg.2631, 500632.7.peg.2821, 500632.7.peg.1236, 500632.7.peg.1312